AGORA2 Enterococcus faecalis Merz96: Reactions with no subsystem
Organism: Enterococcus faecalis Merz96
16 reactions and 17 genes.

1. ATP synthase (four protons for one ATP), EC 3.6.3.14
   ADP [cytosol] + 4 H+ [extracellular space] + phosphate [cytosol] -> ATP [cytosol] + H2O [cytosol] + 3 H+ [cytosol]
   Genes: unknown gene and EFGG_RS14555 and EFGG_RS14545 and unknown genes and EFGG_RS14550 and unknown gene and EFGG_RS14540 and (WP_002356559.1 or EFGG_RS14560)

2. cytochrome oxidase bd (ubiquinol-8: 2 protons), EC 1.10.3.14
   2 H+ [cytosol] + 0.5 O2 [cytosol] + Ubiquinol-8 [cytosol] -> H2O [cytosol] + 2 H+ [extracellular space] + Ubiquinone-8 [cytosol]
   Genes: 565645.4.1562.peg or 565645.4.1563_19.peg

3. Fe2 NAD oxidoreductase
   2 Fe2+ + H+ + NAD+ <-> 2 Fe3+ + NADH  (cytosol)
   Genes: EFGG_RS11645

4. bio1
   0.0079397 10-Formyltetrahydrofolate + 0.0079397 2-Demethylmenaquinone 8 + 0.0079397 5-Methyltetrahydrofolate + 0.0079397 acyl carrier protein + 0.0018061 Peptidoglycan polymer (n subunits) + 0.0079397 Adenosylcobalamin + 0.0018061 Anteisoheptadecanoyllipoteichoic acid (n=24), linked, unsubstituted + 0.0018061 Anteisoheptadecanoyllipoteichoic acid (n=24), linked, N-acetyl-D-glucosamine + 0.0018061 Anteisoheptadecanoyllipoteichoic acid (n=24), linked, D-alanine substituted + 0.0018061 Anteisoheptadecanoyllipoteichoic acid (n=24), linked, glucose substituted + 0.26756 L-alanine + 0.0079397 S-Adenosyl-L-methionine + 0.1934 L-arginine + 0.14833 L-asparagine + 0.14833 L-aspartate + 41.2914 ATP + 0.0079397 calcium(2+) + 0.0079397 Chloride + 0.0085871 cardiolipin (tetraoctadecanoyl, n-C18:0) + 0.0085871 cardiolipin (14-methyl-hexadecanoyl, anteiso-C17) + 0.0085871 cardiolipin (15-methyl-hexadecanoyl, iso-C17) + 0.0079397 CoA + 0.0079397 Co2+ + 0.026124 CTP + 0.0079397 Cu2+ + 0.056954 L-cysteine + 0.016502 dATP + 0.010374 dCTP + 0.010374 dGTP + DNA replication + 0.016502 dTTP + 0.0079397 FAD + 0.0079397 Fe2+ + 0.0079397 Fe3+ + 0.261 L-glutamine + 0.261 L-glutamate + 0.40933 Glycine + 0.0018061 glycerol teichoic acid (n=45), linked, unsubstituted + 0.0018061 glycerol teichoic acid (n=45), linked, D-ala substituted + 0.0018061 glycerol teichoic acid (n=45), linked, glucose substituted + 0.0079397 Reduced glutathione + 0.042403 GTP + 41.257 H+ + 0.081948 L-histidine + 0.0018061 Isoheptadecanoyllipoteichoic acid (n=24), linked, unsubstituted + 0.0018061 Isoheptadecanoyllipoteichoic acid (n=24), linked, N-acetyl-D-glucosamine + 0.0018061 Isoheptadecanoyllipoteichoic acid (n=24), linked, D-alanine substituted + 0.0018061 Isoheptadecanoyllipoteichoic acid (n=24), linked, glucose substituted + 0.27043 L-isoleucine + 0.0079397 potassium + 0.34746 L-leucine + 0.3237 L-lysine + 0.1135 L-methionine + 0.0079397 magnesium + 0.0079397 Mn2+ + 0.0079397 Menaquinone 8 + 0.0079397 NAD+ + 0.0079397 NADP+ + 0.0085871 phosphatidylethanolamine (dioctadecanoyl, n-C18:0) + 0.0085871 Phosphatidylethanolamine (14-methyl-hexadecanoyl, anteiso-C17) + 0.0085871 Phosphatidylethanolamine (15-methyl-hexadecanoyl, iso-C17) + 0.0085871 Phosphatidylglycerol (dioctadecanoyl, n-C18:0) + 0.0085871 Phosphatidylglycerol (14-methyl-hexadecanoyl, anteiso-C17) + 0.0085871 Phosphatidylglycerol (15-methyl-hexadecanoyl, iso-C17) + 0.17619 L-phenylalanine + 0.0079397 Protoheme + 0.16103 L-proline + Protein biosynthesis + 0.0079397 Putrescine + 0.0079397 Pyridoxal 5-phosphate + 0.0079397 Ubiquinone-8 + 0.0079397 Riboflavin + RNA transcription + 0.21675 L-serine + 0.0079397 Siroheme + 0.0079397 sulfate + 0.0079397 Spermidine + 0.0018061 Stearoyllipoteichoic acid (n=24), linked, unsubstituted + 0.0018061 Stearoyllipoteichoic acid (n=24), linked, N-acetyl-D-glucosamine + 0.0018061 Stearoyllipoteichoic acid (n=24), linked, D-alanine substituted + 0.0018061 Stearoyllipoteichoic acid (n=24), linked, glucose substituted + 0.0018061 minor teichoic acid (acetylgalactosamine glucose phosphate, n=30) + 0.0079397 5,6,7,8-Tetrahydrofolate + 0.0079397 Thiamine diphosphate + 0.18684 L-threonine + 0.054496 L-tryptophan + 0.11104 L-tyrosine + 0.0018061 Undecaprenyl diphosphate + 0.028225 UTP + 0.30772 L-valine + 0.0079397 Zinc -> 0.0072242 Peptidoglycan polymer (n-1 subunits) + 41.257 ADP + 0.0079397 apoprotein + Produced biomass + 0.0079397 Cobinamide + 0.0079397 5,6-Dimethylbenzimidazole + 45.354 H2O + 41.2491 phosphate + 0.1849 Diphosphate  (cytosol)

5. flavin reductase (NAD), EC 1.5.1.36, 1.5.1.41
   H+ + NADH + Riboflavin -> NAD+ + Reduced riboflavin  (cytosol)
   Genes: EFGG_RS09700

6. frdo, EC 1.18.1.2
   Reduced ferredoxin + NADP+ -> Oxidized ferredoxin + H+ + NADPH  (cytosol)
   Genes: WP_002368301.1

7. hydrogenase (ubiquinone-8: 2 protons), EC 1.12.99.6
   Hydrogen [cytosol] + 2 H+ [cytosol] + Ubiquinone-8 [cytosol] -> 2 H+ [extracellular space] + Ubiquinol-8 [cytosol]
   Genes: unknown genes and EFGG_RS16315 and unknown genes

8. NADH dehydrogenase (ubiquinone-8 ), EC 1.6.5.3
   H+ + NADH + Ubiquinone-8 -> NAD+ + Ubiquinol-8  (cytosol)
   Genes: WP_002354747.1 or WP_002360017.1 or EFGG_RS16345 or EFGG_RS07040

9. NADH dehydrogenase (ubiquinone-8 & 3.5 protons), EC 1.6.5.3
   4.5 H+ [cytosol] + NADH [cytosol] + Ubiquinone-8 [cytosol] -> 3.5 H+ [extracellular space] + NAD+ [cytosol] + Ubiquinol-8 [cytosol]
   Genes: WP_002369384.1

10. cytochrome oxidase bd (menaquinol-8: 2 protons), EC 1.10.3.12
   2 H+ [cytosol] + Menaquinol 8 [cytosol] + 0.5 O2 [cytosol] -> H2O [cytosol] + 2 H+ [extracellular space] + Menaquinone 8 [cytosol]
   Genes: 565645.4.1562.peg or 565645.4.1563_19.peg

11. NADH dehydrogenase (menaquinone-8 & 0 protons), EC 1.6.5.3
   H+ + Menaquinone 8 + NADH -> Menaquinol 8 + NAD+  (cytosol)
   Genes: WP_002360017.1 or WP_002354747.1 or EFGG_RS07040 or EFGG_RS16345

12. Trimethylamine N-oxide reductase (menaquinol 8), EC 1.6.6.9
   H+ + Menaquinol 8 + Trimethylamine N-oxide -> H2O + Menaquinone 8 + trimethylamine  (cytosol)

13. NADH dehydrogenase (menaquinone-8 & 2 protons), EC 1.6.5.3
   3 H+ [cytosol] + Menaquinone 8 [cytosol] + NADH [cytosol] -> 2 H+ [extracellular space] + Menaquinol 8 [cytosol] + NAD+ [cytosol]
   Genes: WP_002369384.1

14. NADH dehydrogenase (demethylmenaquinone-8 & 2.8 protons), EC 1.6.5.3
   2-Demethylmenaquinone 8 [cytosol] + 3.8 H+ [cytosol] + NADH [cytosol] -> 2-Demethylmenaquinol 8 [cytosol] + 2.8 H+ [extracellular space] + NAD+ [cytosol]
   Genes: WP_002369384.1

15. Trimethylamine N-oxide reductase (demethylmenaquinol 8), EC 1.6.6.9
   2-Demethylmenaquinol 8 + H+ + Trimethylamine N-oxide -> 2-Demethylmenaquinone 8 + H2O + trimethylamine  (cytosol)

16. NADH dehydrogenase (demethylmenaquinone-8 & 0 protons), EC 1.6.5.3
   2-Demethylmenaquinone 8 + H+ + NADH -> 2-Demethylmenaquinol 8 + NAD+  (cytosol)
   Genes: EFGG_RS16345 or EFGG_RS07040 or WP_002354747.1 or WP_002360017.1

Genes: EFGG_RS14555, EFGG_RS14545, EFGG_RS14550, EFGG_RS14540, WP_002356559.1, EFGG_RS14560, 565645.4.1562.peg, 565645.4.1563_19.peg, EFGG_RS11645, EFGG_RS09700, WP_002368301.1, EFGG_RS16315, WP_002360017.1, WP_002354747.1, EFGG_RS07040, EFGG_RS16345, WP_002369384.1